SRR22360822_bin.19 (ParkinsonLab/Chicken_microbiome): L-homocysteine biosynthesis
Organism: an organism or community that the file does not name
3 reactions and 2 genes.

1. O-acetyl-L-homoserine:methanethiol 3-amino-3-carboxypropyltransferase (rxn00453_c0), EC 2.5.1.49
   MTTL + O-Acetyl-L-homoserine → H+ + Acetate + L-Methionine  (cytosol)
   Genes: k141_76416_1820_579

2. O-acetyl-L-homoserine:hydrogen sulfide S-(3-amino-3-carboxypropyl)transferase (rxn00952_c0), EC 2.5.1.49
   O-Acetyl-L-homoserine + H2S → Acetate + Homocysteine  (cytosol)
   Genes: k141_76416_1820_579

3. O3-acetyl-L-serine:thiosulfate 2-amino-2-carboxyethyltransferase (reducing, L-cysteine-forming) (rxn05733_c0), EC 2.5.1.49
   O-Acetyl-L-serine + H2S2O3 + trdrd → H+ + Acetate + L-Cysteine + trdox + Sulfite  (cytosol)
   Genes: k141_31199_6089_5172 or k141_76416_1820_579